Oxidative phosphorylation in Homo sapiens
Subsystem of ecModel (SysBioChalmers/EnzymeConstrained_humanModels), a genome-scale metabolic model of Homo sapiens. It holds 16 reactions and 254 genes.
The model file names no subsystems; reactions are grouped by the subsystem or pathway that their identifiers have in BiGG, VMH, KEGG or MetaCyc, so a group may be only a fragment of its pathway.

- 4 ferrocytochrome C [mitochondria] + 8 H+ [mitochondria] + O2 [mitochondria] -> 4 ferricytochrome C [mitochondria] + 4 H+ [cytosol] + 2 H2O [mitochondria]. HMR_6914 (EC 1.9.3.1), encoded by COX15 or COX6A1 or COX7A2 or COX7A2L or COX6B1 or COX7C or COX4I2 or COX4I1 or COX7B or COX5B or COX17 or COX6A2 or COX6B2 or COX7A1 or COX6C or COX7B2 or COX8A or COX5A or COX8C.
- 2 ferricytochrome C + 2 H+ + ubiquinol -> pmet_HMR_6918 in the mitochondria. (arm), encoded by UQCRC1 or UQCR11 or UQCRC2 or UQCRB or UQCRQ or UQCRFS1 or UQCRH or CYC1 or UQCR10.
- 2 ferricytochrome C + 2 H+ + ubiquinol -> pmet_CYOR_u10mi in the mitochondria. CYOR_u10mi (arm), encoded by UQCRC1 or UQCR11 or UQCRC2 or UQCRB or UQCRQ or UQCRFS1 or UQCRH or CYC1 or UQCR10.
- 5 H+ [mitochondria] + NADH [mitochondria] + ubiquinone [mitochondria] -> NAD+ [mitochondria] + ubiquinol [mitochondria] + 4 H+ [inner mitochondria]. NADH2 u10mi, no gene assigned.
- 4 ferrocytochrome C [mitochondria] + 7.92 H+ [mitochondria] + O2 [mitochondria] -> 4 ferricytochrome C [mitochondria] + 1.96 H2O [mitochondria] + 0.02 O2- [mitochondria] + 4 H+ [inner mitochondria]. CYOOm3i, encoded by COX6A1 or COX7A2 or COX7A2L or COX6B1 or COX4I2 or COX4I1 or COX7B or COX5B or COX6A2 or COX6B2 or COX7A1 or COX6C or COX7B2 or COX8A or COX5A or COX8C.
- 4 ferrocytochrome C [mitochondria] + 8 H+ [mitochondria] + O2 [mitochondria] -> 4 ferricytochrome C [mitochondria] + 2 H2O [mitochondria] + 4 H+ [inner mitochondria]. CYOOm2i, no gene assigned.
- H2O + PPi -> pmet_HMR_3975 in the endoplasmic reticulum. (arm), encoded by LHPP or PPA2 or PRUNE1 or PPA1.
- H2O + PPi -> pmet_HMR_3977 in the cytosol. (arm), encoded by LHPP or PPA2 or PRUNE1 or PPA1.
- H2O + PPi -> pmet_HMR_3979 in the peroxisome. (arm), encoded by LHPP or PPA2 or PRUNE1 or PPA1.
- FADH2 + ubiquinone -> pmet_HMR_6911 in the mitochondria. (arm), encoded by ETFB or ETFA or SDHC or ETFDH.
- H2O + PPi -> pmet_HMR_6912 in the mitochondria. (arm), encoded by LHPP or PPA2 or PRUNE1 or PPA1.
- ADP [mitochondria] + 4 H+ [cytosol] + Pi [mitochondria] -> pmet_HMR_6916 [mitochondria]. (arm), encoded by CFTR or RECQL or DDX11 or ATP2C1 or ATP1A2 or SPAST or ATP6V0A1 or MTREX or ATP6V1H or ENTPD2 or ATP9A or ATP11B or ATP2B4 or ATP2C2 or DDX20 or DDX3Y or DHX8 or ATP2B3 or ATP11A or ATP1B3 or ATP2B1 or ATP6AP1 or MCM2 or MOV10L1 or NSF or ATP2A3 or ATP12A or MCM6 or DDX1 or DDX43 or ATP8B1 or ATRX or DDX18 or DDX24 or ATP5F1D or DDX17 or MCM5 or ATP6V1D or CHD8 or KIF3B or DHX35 or ATP1B4 or ATP11C or KATNAL1 or ATP8B4 or MCM4 or ERCC2 or ATP1A3 or DDX49 or ATP4A or ATP6V0A4 or DDX50 or RECQL5 or DDX5 or DHX15 or DDX6 or TCIRG1 or ATP5F1B or DDX55 or CHD4 or MCM9 or MCM3 or ATP6V0E1 or ATP6V1A or IFIH1 or ATP6V1B1 or CHD5 or ATP5PB or ATP6V0B or ATP10B or DDX54 or DDX39A or ATPAF1 or ATP5F1E or CHD6 or DDX27 or ATP8A1 or DMAC2L or DDX31 or MCM8 or HELB or ATP6V1F or INO80 or ATP1B2 or ATP8B3 or ATP6V1E1 or DHX30 or ATP1A4 or ATP8A2 or FBH1 or ATP5MC2 or DHX9 or DDX56 or BRIP1 or ATP6V1G1 or ENTPD1 or DNA2 or SMARCAL1 or PIF1 or DHX38 or EIF4A3 or ATP1B1 or ATP8B2 or ATP6V1C2 or SNRNP200 or DQX1 or ATP10D or DDX46 or ATP6V1B2 or ATP6V0D2 or DHX37 or ATP6V1G3 or ATP5F1A or DDX4 or CHD1 or ATP5MC3 or ATP5PF or ATP6V1C1 or ATAD2 or EIF4A2 or ATP2B2 or ATP5MC1 or ATP6V0D1 or RECQL4 or HFM1 or SMARCAD1 or ERCC3 or DHX57 or ATP1A1 or RAD54L2 or WRN or ATP5F1C or DDX21 or ATP9B or MCM7 or NAV2 or KATNAL2 or ATP5MG or ATP5PD or ENTPD3 or ATP5ME or CHD3 or ATP6V0E2 or CANT1 or CHD7 or ATPAF2 or CHD2 or DDX23 or ATP2A2 or DHX36 or CHD9 or DDX10 or RUVBL2 or DDX41 or DDX51 or ATP6V0A2 or ATP6V0C or ATP4B or KATNA1 or DYNC2H1 or GTF2F2 or ENTPD8 or ATP2A1 or BLM or DDX42 or DDX39B or DHX16 or ATP10A or ATP6V1G2 or DDX47 or DDX3X or ATP5MF or ATP5PO or ATP5MGL or ATP6V1E2 or RTEL1.
- 5 H+ + NADH + ubiquinone -> pmet_HMR_6921 in the mitochondria. (arm), encoded by NDUFAB1 or NDUFS1 or NDUFB4 or NDUFB2 or NDUFB7 or EARS2 or NDUFC1 or NDUFS8 or IK or NDUFS7 or NDUFB3 or NDUFA8 or NDUFA1 or NDUFA5 or NDUFA10 or NDUFA2 or NDUFB5 or NDUFA9 or NDUFB10 or NDUFS6 or NDUFB11 or NDUFB9 or NDUFC2 or NDUFS2 or NDUFV3 or NDUFS4 or NDUFB6 or NDUFB8 or ENSG00000167774 or NDUFV1 or NDUFS5 or NDUFA3 or NDUFA11 or NDUFV2 or NDUFB1 or NDUFA12 or NDUFA6 or COXFA4L2 or NDUFA13 or COXFA4 or NDUFS3.
- sn-glycerol-3-phosphate [cytosol] + ubiquinone [mitochondria] + 8.34168e-06 prot_P43304 [extracellular] -> DHAP [cytosol] + ubiquinol [mitochondria]. Sn-Glycerol-3-Phosphate: (Acceptor) 2-Oxidoreductase (No1), encoded by GPD2.
- ADP [mitochondria] + Pi [mitochondria] + 4 H+ [inner mitochondria] -> pmet_ATPS4mi [mitochondria]. ATP synthase (four protons for one ATP) (arm), encoded by NSF or ATP5F1D or ATP5F1B or ATP5PB or ATP5F1E or DMAC2L or ATP5MC2 or ATP5F1A or ATP5MC3 or ATP5PF or ATP5MC1 or ATP5F1C or ATP5MG or ATP5PD or ATP5ME or ATP5MF or ATP5PO or ATP5MGL.
- FAD + ubiquinol -> pmet_HMR_6911_REV in the mitochondria. (reversible) (arm), encoded by ETFB or ETFA or SDHC or ETFDH.